# De Novo Triacylglycerol Biosynthesis TG(10:0/19:0/12:0) (SMP0101210, PW102250)

Organism: Mus musculus
Category: Metabolic

## Summary
A triglyceride (TG, triacylglycerol, TAG, or triacylglyceride) is an ester derived from glycerol and three fatty acids. Triglycerides are the main constituents of body fat in humans and other animals, as well as vegetable fat. They are also present in the blood to enable the bidirectional transference of adipose fat and blood glucose from the liver, and are a major component of human skin oils (Wikipedia). De novo biosynthesis of triglycerides is also known as the phosphatidic acid pathway, and it is mainly associated with the liver and adipose tissue. All membrane-localized enzymes are coloured dark green in the image. First, dihydroxyacetone phosphate (or glycerone phosphate) from glycolysis is used by the cytosolic enzyme glycerol-3-phosphate dehydrogenase [NAD(+)] to synthesize sn-glycerol 3-phosphate. Second, the mitochondrial outer membrane enzyme glycerol-3-phosphate acyltransferase esterifies an acyl-group to the sn-1 position of sn-glycerol 3-phosphate to form 1-acyl-sn-glycerol 3-phosphate (lysophosphatidic acid or LPA). The next three steps are localized to the endoplasmic reticulum membrane. The enzyme 1-acyl-sn-glycerol-3-phosphate acyltransferase converts LPA into phosphatidic acid (1,2-diacyl-sn-glycerol 3-phosphate) by esterifying an acyl-group to the sn-2 position of the glycerol backbone. Next, magnesium-dependent phosphatidate phosphatase catalyzes the conversion of phosphatidic acid into diacylglycerol. Last, the enzyme diacylglycerol O-acyltransferase synthesizes triacylglycerol from diacylglycerol and a fatty acyl-CoA.

## Reactions and transport
1. NADH + Dihydroxyacetone phosphate + Hydrogen Ion => NAD + Glycerol 3-phosphate; catalyst: Glycerol-3-phosphate dehydrogenase [NAD(+)], cytoplasmic (Gpd1)
2. Decanoyl-CoA + Glycerol 3-phosphate => Coenzyme A + LPA(10:0/0:0); catalyst: Glycerol-3-phosphate acyltransferase 1, mitochondrial (Gpam)
3. Transport: LPA(10:0/0:0) [Mitochondrial Outer Membrane] => LPA(10:0/0:0) [Endoplasmic Reticulum Membrane]
4. Nonadecanoyl-CoA + LPA(10:0/0:0) => Coenzyme A + PA(10:0/19:0); catalyst: 1-acyl-sn-glycerol-3-phosphate acyltransferase beta (Agpat2)
5. Water + PA(10:0/19:0) => Phosphate + DG(10:0/19:0/0:0); catalyst: Phosphatidate phosphatase LPIN1 (Lpin1)
6. Lauroyl-CoA + DG(10:0/19:0/0:0) => Coenzyme A + TG(10:0/19:0/12:0); catalyst: Diacylglycerol O-acyltransferase 1 (Dgat1)

## Linked pathways
Glycolysis via Dihydroxyacetone phosphate

## Proteins
Diacylglycerol O-acyltransferase 1 (Dgat1, Q9Z2A7); Glycerol-3-phosphate acyltransferase 1, mitochondrial (Gpam, Q61586); Phosphatidate phosphatase LPIN1 (Lpin1, Q91ZP3); 1-acyl-sn-glycerol-3-phosphate acyltransferase beta (Agpat2, Q8K3K7); Glycerol-3-phosphate dehydrogenase [NAD(+)], cytoplasmic (Gpd1, P13707)

## Metabolites
Coenzyme A; DG(10:0/19:0/0:0); Decanoyl-CoA; Dihydroxyacetone phosphate; Glycerol 3-phosphate; Hydrogen Ion; LPA(10:0/0:0); Lauroyl-CoA; NAD; NADH; Nonadecanoyl-CoA; PA(10:0/19:0); Phosphate; TG(10:0/19:0/12:0); Water